One subsystem of 245018.3 (emmamglass/ProbioticsAndWomensHealth), a genome-scale metabolic model of Anaerostipes hadrus: 8 reactions and 11 genes.
The model file names no subsystems; reactions are grouped by the subsystem or pathway that their identifiers have in BiGG, VMH, KEGG or MetaCyc, so a group may be only a fragment of its pathway.
Identifiers like ipa:Isop_3157 are KEGG genes, often of other species, which seem to stand in for this genome's matching genes.

reaction | equation | compartment | EC | gene rule | PMID
Formyltetrahydrofolate Hydrolase | H2O + 10-Formyltetrahydrofolate <=> Formate + H+ + Tetrahydrofolate | cytosol | 3.5.1.10 | nph:NP_5006A | -
Nad+ Oxidoreductase | NAD + Formate => NADH + CO2 | cytosol | 1.17.1.9, 1.2.1.2 | ipa:Isop_3157 | -
Aminomethyltransferase | NAD + Glycine + Tetrahydrofolate <=> NADH + CO2 + NH3 + 5-10-Methylenetetrahydrofolate | cytosol | 1.4.4.2, 1.8.1.4, 2.1.2.10 | pob:LPB03_09035 | -
1,2-Ethanediol:Nad+ Oxidoreductase | 1,2-Ethanediol + NAD <=> NADH + H+ + Glycolaldehyde | cytosol | 1.1.1.77 | bprl:CL2_05000 | -
Hydroxypyruvate Aldose-Ketose-Isomerase | Hydroxypyruvate <=> Tartronate semialdehyde | cytosol | 5.3.1.22 | hhf:E2K99_16775 or nod:FOH10_19450 | -
Phosphoglycolate Phosphatase, Glyoxysomal | 2-Phosphoglycolate + H2O => Phosphate + Glycolate | cytosol | 3.1.3.18 | bprl:CL2_02530 | -
(S)-2-Hydroxy-Acid Oxidase | O2 + Glycolate => H2O2 + Glyoxalate | cytosol | 1.1.3.15 | bprl:CL2_13250 or bprl:CL2_23160 or bprl:CL2_23560 | -
Glyoxylate Reductase (Nadp+) | NADP + Glycolate <=> NADPH + Glyoxalate + H+ | cytosol | 1.1.1.26, 1.1.1.79 | halu:HUG12_08345 | -

Subsystem: Glyoxylate and dicarboxylate metabolism